One subsystem of 189518.3 (emmamglass/PATHGENN), a genome-scale metabolic model of Leptospira interrogans serovar Lai str. 56601: 8 reactions and 13 genes.
The model file names no subsystems; reactions are grouped by the subsystem or pathway that their identifiers have in BiGG, VMH, KEGG or MetaCyc, so a group may be only a fragment of its pathway.
Gene identifiers with a prefix, such as ccl:Clocl_1669, appear to be sequence matches in KEGG and can belong to other species.

- (R)-S-Lactoylglutathione + H2O <=> D-Lactate + GSH + H+ in the cytosol. Glyoxalase Ii (EC 3.1.2.6), encoded by ccl:Clocl_1669 or lil:LA_2116 or mew:MSWAN_2205 or tni:TVNIR_1685 or barb:AOA66_0944.
- (R)-S-Lactoylglutathione <=> 2-Oxopropanal + GSH in the cytosol. (R)-S-Lactoylglutathione methylglyoxal-lyase (isomerizing) (EC 4.4.1.5), encoded by lil:LA_1417 or bjs:MY9_2859.
- 2 Cytochrome c3+ + D-Lactate <=> Pyruvate + 2 H+ + 2 Cytochrome c2+ in the cytosol. (R)-Lactate:ferricytochrome-c 2-oxidoreductase (EC 1.1.2.4), encoded by rle:RL0959.
- L-Malate + NADP <=> NADPH + CO2 + Pyruvate in the cytosol. Malate Dehydrogenase (Oxaloacetate Decarboxylating) (Nadp+) (EC 1.1.1.40), encoded by lil:LA_0181.
- NTP + Pyruvate <=> NDP + Phosphoenolpyruvate + H+ in the cytosol. NTP:pyruvate O2-phosphotransferase (EC 2.7.1.40), encoded by lil:LB_353 or lil:LA_2924.
- H2O + Acetylphosphate => Phosphate + Acetate + H+ in the cytosol. Acylphosphatase (EC 3.6.1.7), encoded by lil:LA_3975.
- ATP + Acetate => Acetyl adenylate + PPi in the cytosol. ATP:acetate adenylyltransferase (EC 6.2.1.1), encoded by lil:LA_4254.
- CoA + Acetyl adenylate <=> AMP + Acetyl-CoA + H+ in the cytosol. Acetyl Adenylate:Coa Acetyltransferase (EC 6.2.1.1), encoded by lil:LA_4254.

Genes: ccl:Clocl_1669, lil:LA_2116, mew:MSWAN_2205, tni:TVNIR_1685, barb:AOA66_0944, lil:LA_1417, bjs:MY9_2859, lil:LA_0181, rle:RL0959, lil:LA_4254, lil:LA_3975, lil:LB_353, lil:LA_2924

Subsystem: Pyruvate metabolism